One subsystem of Path2Models BMID000000142757, a genome-scale metabolic model of Rickettsia prowazekii str. NMRC Madrid E: 1 reaction and 1 gene.
The model assigns no subsystems; reactions are grouped by the KEGG pathway of their KEGG reaction, so a group may be only a fragment of its pathway. Arrows are two-way because the pipeline did not curate directions.

1. Toluene,NADPH:oxogen oxidoreductase (3-hydroxylating), EC 1.14.13.-
   H2O + 3-phenylphenol + NADP(+) ⇌ H(+) + dioxygen + NADPH + toluene  (intracellular)
   Genes: H374_7710

Subsystem: Toluene degradation